EMBL GEMs Rhizobium leguminosarum bv trifolii WSM1689: Transport, Outer Membrane
Organism: Rhizobium leguminosarum bv trifolii WSM1689
25 reactions and 3 genes.
The model file names no subsystems; reactions are grouped by the subsystem or pathway that their identifiers have in BiGG, VMH, KEGG or MetaCyc, so a group may be only a fragment of its pathway.

1. Ketogluconate transport via diffusion  extracellular to periplasm
   2-Dehydro-D-gluconate [extracellular space] ⇌ 2-Dehydro-D-gluconate [periplasm]

2. DHCINM transport via diffusion  extracellular to periplasm
   3,4-Dihydroxy-trans-cinnamate [extracellular space] ⇌ 3,4-Dihydroxy-trans-cinnamate [periplasm]

3. 3-methylbutanoic acid transport via diffusion (extracellular to periplasm)
   3-Methylbutanoic acid [extracellular space] ⇌ 3-Methylbutanoic acid [periplasm]
   Genes: WP_003541337.1

4. 4-hydroxybenzaldehyde transport via diffusion (extracellular to periplasm)
   4-Hydroxybenzaldehyde [extracellular space] ⇌ 4-Hydroxybenzaldehyde [periplasm]
   Genes: WP_003541337.1

5. 4-Hydroxybenzoate transport (extracellular)
   4-Hydroxybenzoate [extracellular space] ⇌ 4-Hydroxybenzoate [periplasm]
   Genes: WP_003541337.1

6. Arsenate transporter (extracellular to periplasm)
   Arsenate [extracellular space] ⇌ Arsenate [periplasm]
   Genes: WP_003541337.1

7. Butanol transport via diffusion (extracellular to periplasm)
   Butanol [extracellular space] ⇌ Butanol [periplasm]
   Genes: WP_003541337.1

8. Benzyl alcohol transport via diffusion (extraorganism to periplasm)
   Benzyl alcohol [periplasm] ⇌ Benzyl alcohol [extracellular space]
   Genes: WP_003541337.1

9. Benzoate transport via diffusion (extracellular to periplasm)
   Benzoate [extracellular space] ⇌ Benzoate [periplasm]
   Genes: WP_003541337.1

10. Conyferyl alcohol transport via diffusion  extracellular to periplasm
   Coniferol [extracellular space] ⇌ Coniferol [periplasm]

11. Cromate transport via diffusion (extracellular to periplasm)
   Chromate [extracellular space] ⇌ Chromate [periplasm]
   Genes: WP_003541337.1

12. Fatty acid (dodecanoate) transport via facilitated irreversible diffusion (extracellular to periplasm)
   Dodecanoate (n-C12:0) [extracellular space] → Dodecanoate (n-C12:0) [periplasm]
   Genes: WP_025394324.1

13. Fe-enterobactin transport via ton system (extracellular)
   Fe-enterobactin [extracellular space] + H+ [periplasm] → H+ [cytosol] + Fe-enterobactin [periplasm]

14. Guanine transport via diffusion (extracellular to periplasm)
   Guanine [extracellular space] ⇌ Guanine [periplasm]
   Genes: WP_003541337.1

15. Hexadecanoate transport via facilitated irreversible diffusion (extracellular to periplasm)
   Hexadecanoate (n-C16:0) [extracellular space] → Hexadecanoate (n-C16:0) [periplasm]
   Genes: WP_025394324.1

16. Hexadecenoate transport via facilitated irreversible diffusion (extracellular to periplasm)
   Hexadecenoate (n-C16:1) [extracellular space] → Hexadecenoate (n-C16:1) [periplasm]
   Genes: WP_025394324.1

17. 4-hydroxyphenylacetate transport via diffusion (extracellular to periplasm)
   4-Hydroxyphenylacetate [extracellular space] ⇌ 4-Hydroxyphenylacetate [periplasm]
   Genes: WP_025394168.1

18. KDO(2)-lipid IV A transport via vector (periplasm to extracellular)
   KDO(2)-lipid IV(A) [periplasm] → KDO(2)-lipid IV(A) [extracellular space]

19. Octadecanoate transport via facilitated irreversible diffusion (extracellular to periplasm)
   Octadecanoate (n-C18:0) [extracellular space] → Octadecanoate (n-C18:0) [periplasm]
   Genes: WP_025394324.1

20. Octadecenoate (n-C18:1) transport via facilitated irreversible diffusion (extracellular to periplasm)
   Octadecenoate (n-C18:1) [extracellular space] → Octadecenoate (n-C18:1) [periplasm]
   Genes: WP_025394324.1

21. Oxalate:Formate antiporter (extracellular to periplasm)
   Oxalate [extracellular space] ⇌ Oxalate [periplasm]
   Genes: WP_003541337.1

22. Salmochelin S4 Fe III transport via ton system extracellular
   H+ [periplasm] + Salmochelin-S4-Fe-III [extracellular space] → H+ [cytosol] + Salmochelin-S4-Fe-III [periplasm]

23. Toluene  outer membrane porin transport
   Toluene [extracellular space] ⇌ Toluene [periplasm]
   Genes: WP_003541337.1

24. Tetradecanoate transport via facilitated irreversible diffusion (extracellular to periplasm)
   Tetradecanoate (n-C14:0) [extracellular space] → Tetradecanoate (n-C14:0) [periplasm]
   Genes: WP_025394324.1

25. Tetradecenoate transport via facilitated irreversible diffusion (extracellular to periplasm)
   Tetradecenoate (n-C14:1) [extracellular space] → Tetradecenoate (n-C14:1) [periplasm]
   Genes: WP_025394324.1

Genes: WP_003541337.1, WP_025394324.1, WP_025394168.1